Path2Models BMID000000141424: One carbon pool by folate
Organism: Stigmatella aurantiaca (strain DW4/3-1)
26 reactions and 29 genes.
The model assigns no subsystems; reactions are grouped by the KEGG pathway of their KEGG reaction, so a group may be only a fragment of its pathway. Arrows are two-way because the pipeline did not curate directions.

reaction | equation | compartment | EC | gene rule | PMID
5,10-Methylenetetrahydrofolate:dUMP C-methyltransferase | (6R)-5,10-methylenetetrahydrofolate + dUMP <=> dTMP + dihydrofolate(2-) | intracellular | 2.1.1.45 | STAUR_5799 or STAUR_6608 or MetaCyc_GCZI_5799_MONOMER or MetaCyc_GCZI_6608_MONOMER | -
5,6,7,8-tetrahydrofolate:NAD+ oxidoreductase | H(+) + NADH(2-) + dihydrofolate(2-) <=> (6S)-5,6,7,8-tetrahydrofolate + NAD(+) | intracellular | 1.5.1.3 | STAUR_6609 | -
dihydrofolate:NAD+ oxidoreductase | H(+) + NADH(2-) + folate <=> dihydrofolate(2-) + NAD(+) | intracellular | 1.5.1.3 | STAUR_6609 | -
5,6,7,8-tetrahydrofolate:NADP+ oxidoreductase | H(+) + dihydrofolate(2-) + NADPH <=> NADP(+) + (6S)-5,6,7,8-tetrahydrofolate | intracellular | 1.5.1.3 | STAUR_6609 or MetaCyc_GCZI_6968_MONOMER or MetaCyc_GCZI_6609_MONOMER | -
dihydrofolate:NADP+ oxidoreductase | H(+) + NADPH + folate <=> dihydrofolate(2-) + NADP(+) | intracellular | 1.5.1.3 | STAUR_6609 | -
5-methyltetrahydrofolate:NADP+ oxidoreductase | H(+) + (6R)-5,10-methylenetetrahydrofolate + NADPH <=> 5-methyltetrahydrofolate(2-) + NADP(+) | intracellular | 1.5.1.20, 1.7.99.5 | STAUR_5050 | -
5-Methyltetrahydrofolate:L-homocysteine S-methyltransferase | L-methionine zwitterion + (6S)-5,6,7,8-tetrahydrofolate <=> homocysteine zwitterion + 5-methyltetrahydrofolate(2-) | intracellular | 2.1.1.13, 2.1.1.14 | STAUR_2788 or STAUR_1571 or MetaCyc_GCZI_2788_MONOMER | -
5-methyltetrahydrofolate:NAD+ oxidoreductase | H(+) + NADH(2-) + (6R)-5,10-methylenetetrahydrofolate <=> 5-methyltetrahydrofolate(2-) + NAD(+) | intracellular | 1.5.1.20 | STAUR_5050 or MetaCyc_GCZI_5050_MONOMER | -
5-methyltetrahydrofolate:ferredoxin oxidoreductase | 2 H(+) + 2 reduced ferredoxin + (6R)-5,10-methylenetetrahydrofolate <=> 2 oxidized ferredoxin + 5-methyltetrahydrofolate(2-) | intracellular | 1.5.7.1 | STAUR_5050 | -
Trimethylsulfonium:tetrahydrofolate N-methyltransferase | H(+) + 5-methyltetrahydrofolate(2-) + dimethyl sulfide <=> trimethylsulfonium + (6S)-5,6,7,8-tetrahydrofolate | intracellular | 2.1.1.19 | - | -
10-Formyltetrahydrofolate:5'-phosphoribosylglycinamide formyltransferase | H(+) + N(2)-formyl-N(1)-(5-phospho-D-ribosyl)glycinamide(2-) + (6S)-5,6,7,8-tetrahydrofolate <=> 10-formyltetrahydrofolate(2-) + N(1)-(5-phospho-D-ribosyl)glycinamide(1-) | intracellular | 2.1.2.2 | STAUR_3452 or STAUR_0237 or STAUR_5186 or MetaCyc_GCZI_3452_MONOMER | -
10-Formyltetrahydrofolate:5'-phosphoribosyl-5-amino-4-imidazolecarboxamide formyltransferase | 10-formyltetrahydrofolate(2-) + 5-amino-1-(5-phospho-D-ribosyl)imidazole-4-carboxamide(2-) <=> 5-formamido-1-(5-phospho-D-ribosyl)imidazole-4-carboxamide(2-) + (6S)-5,6,7,8-tetrahydrofolate | intracellular | 2.1.2.3 | STAUR_5186 or STAUR_0237 or STAUR_3452 | -
5,10-Methylenetetrahydrofolate:glycine hydroxymethyltransferase | (6R)-5,10-methylenetetrahydrofolate + H2O + glycine <=> L-serine + (6S)-5,6,7,8-tetrahydrofolate | intracellular | 2.1.2.1 | STAUR_5616 or STAUR_5049 or MetaCyc_GCZI_5616_MONOMER | -
S-aminomethyldihydrolipoylprotein:(6S)-tetrahydrofolate aminomethyltransferase (ammonia-forming) | NH4(+) + dihydrolipoylprotein + (6R)-5,10-methylenetetrahydrofolate <=> (6S)-5,6,7,8-tetrahydrofolate + S(8)-aminomethyldihydrolipoylprotein | intracellular | 2.1.2.10 | STAUR_5049 or STAUR_5616 | -
10-Formyltetrahydrofolate amidohydrolase | H2O + 10-formyltetrahydrofolate(2-) <=> H(+) + formate + (6S)-5,6,7,8-tetrahydrofolate | intracellular | 3.5.1.10 | STAUR_2207 or MetaCyc_GCZI_2207_MONOMER | -
Formate:tetrahydrofolate ligase (ADP-forming) | ATP + formate + (6S)-5,6,7,8-tetrahydrofolate <=> 10-formyltetrahydrofolate(2-) + ADP + phosphate | intracellular | 3.5.4.9, 6.3.4.3 | STAUR_0237 or STAUR_3452 or STAUR_5186 or MetaCyc_GCZI_236_MONOMER or MetaCyc_GCZI_237_MONOMER | -
5,10-Methenyltetrahydrofolate 5-hydrolase (decyclizing) | H2O + (6R)-5,10-methenyltetrahydrofolate <=> H(+) + 10-formyltetrahydrofolate(2-) | intracellular | 3.5.4.9, 6.3.4.3 | STAUR_5054 or STAUR_7317 or MetaCyc_GCZI_7317_MONOMER | -
10-Formyltetrahydrofolate:L-methionyl-tRNA N-formyltransferase | (6S)-5,6,7,8-tetrahydrofolate + N-formylmethionyl-tRNA(fMet) <=> 10-formyltetrahydrofolate(2-) + Met-tRNA(Met) | intracellular | 2.1.2.9 | STAUR_2167 | -
R04326 | H2O + N(1)-(5-phospho-D-ribosyl)glycinamide(1-) + (6R)-5,10-methenyltetrahydrofolate <=> 2 H(+) + N(2)-formyl-N(1)-(5-phospho-D-ribosyl)glycinamide(2-) + (6S)-5,6,7,8-tetrahydrofolate | intracellular | 2.1.2.2 | STAUR_3452 | -
5,6,7,8-tetrahydrofolate:NAD+ oxidoreductase | 2 H(+) + 2 NADH(2-) + folate <=> (6S)-5,6,7,8-tetrahydrofolate + 2 NAD(+) | intracellular | 1.5.1.3 | STAUR_6609 | -
5,10-methylenetetrahydrofolate:NAD+ oxidoreductase | (6R)-5,10-methylenetetrahydrofolate + NAD(+) <=> NADH(2-) + (6R)-5,10-methenyltetrahydrofolate | intracellular | 1.5.1.15, 1.5.1.5 | STAUR_5054 or STAUR_7317 | -
5,10-methylenetetrahydrofolate:NADP+ oxidoreductase | (6R)-5,10-methylenetetrahydrofolate + NADP(+) <=> (6R)-5,10-methenyltetrahydrofolate + NADPH | intracellular | 1.5.1.5 | STAUR_5054 or STAUR_7317 or MetaCyc_GCZI_7317_MONOMER or MetaCyc_GCZI_5054_MONOMER | -
5-Formyltetrahydrofolate cyclo-ligase (ADP-forming) | H(+) + ATP + 5-Formyltetrahydrofolate <=> H(+) + (6R)-5,10-methenyltetrahydrofolate + ADP + phosphate | intracellular | 6.3.3.2 | STAUR_5130 | -
S-Aminomethyldihydrolipoylprotein:(6S)-tetrahydrofolate aminomethyltransferase (ammonia-forming) | H2O + (6R)-5,10-methenyltetrahydrofolate <=> H(+) + 5-Formyltetrahydrofolate | intracellular | 2.1.2.10 | STAUR_5049 | -
5,6,7,8-tetrahydrofolate:NADP+ oxidoreductase | 2 H(+) + 2 NADPH + folate <=> 2 NADP(+) + (6S)-5,6,7,8-tetrahydrofolate | intracellular | 1.5.1.3 | STAUR_6609 | -
5,10-Methylenetetrahydrofolate:D-alanine 2-hydroxymethyltransferase | D-alanine zwitterion + (6R)-5,10-methylenetetrahydrofolate + H2O <=> 2-methylserine zwitterion + (6S)-5,6,7,8-tetrahydrofolate | intracellular | 2.1.2.7 | STAUR_5049 or STAUR_5616 | -